Cardiolipin Biosynthesis CL(22:6(4Z,7Z,10Z,13Z,16Z,19Z)/16:1(9Z)/22:6(4Z,7Z,10Z,13Z,16Z,19Z)/20:4(5Z,8Z,11Z,14Z)) (SMP0080367, PW081383)

Organism: Bos taurus
Category: Metabolic

Description
Cardiolipin (CL) is an important component of the inner mitochondrial membrane where it constitutes about 20% of the total lipid composition. It is essential for the optimal function of numerous enzymes that are involved in mitochondrial energy metabolism. (Wikipedia) Cardiolipin biosynthesis occurs mainly in the mitochondria, but there also exists an alternative synthesis route for CDP-diacylglycerol that takes place in the endoplasmic reticulum. This second route may supplement this pathway. All membrane-localized enzymes are coloured dark green in the image. First, dihydroxyacetone phosphate (or glycerone phosphate) from glycolysis is used by the cytosolic enzyme glycerol-3-phosphate dehydrogenase [NAD(+)] to synthesize sn-glycerol 3-phosphate. Second, the mitochondrial outer membrane enzyme glycerol-3-phosphate acyltransferase esterifies an acyl-group to the sn-1 position of sn-glycerol 3-phosphate to form 1-acyl-sn-glycerol 3-phosphate (lysophosphatidic acid or LPA). Third, the enzyme 1-acyl-sn-glycerol-3-phosphate acyltransferase converts LPA into phosphatidic acid (PA or 1,2-diacyl-sn-glycerol 3-phosphate) by esterifying an acyl-group to the sn-2 position of the glycerol backbone. PA is then transferred to the inner mitochondrial membrane to continue cardiolipin synthesis. Fourth, magnesium-dependent phosphatidate cytidylyltransferase catalyzes the conversion of PA into CDP-diacylglycerol. Fifth, CDP-diacylglycerol--glycerol-3-phosphate 3-phosphatidyltransferase synthesizes phosphatidylglycerophosphate (PGP). Sixth, phosphatidylglycerophosphatase and protein-tyrosine phosphatase dephosphorylates PGP to form phosphatidylglycerol (PG). Last, cardiolipin synthase catalyzes the synthesis of cardiolipin by transferring a phosphatidyl group from a second CDP-diacylglycerol to PG. It requires a divalent metal cation cofactor.

Proteins
Glycerol-3-phosphate dehydrogenase [NAD(+)], cytoplasmic (GPD1, Q5EA88); Phosphatidate cytidylyltransferase 2 (CDS2, A0JNC1); Dihydroxyacetone phosphate acyltransferase (GNPAT, A4IF87); CDP-diacylglycerol--glycerol-3-phosphate 3-phosphatidyltransferase, mitochondrial (PGS1, Q2KJ28); CRLS1 protein (CRLS1, A5PJS7); Protein tyrosine phosphatase, mitochondrial 1 (PTPMT1, Q2NKZ7); 1-acyl-sn-glycerol-3-phosphate acyltransferase delta (AGPAT4, Q5E9R2)

Metabolites
CDP-DG(22:6(4Z,7Z,10Z,13Z,16Z,19Z)/16:1(9Z)); CDP-DG(22:6(4Z,7Z,10Z,13Z,16Z,19Z)/20:4(5Z,8Z,11Z,14Z)); CL(22:6(4Z,7Z,10Z,13Z,16Z,19Z)/16:1(9Z)/22:6(4Z,7Z,10Z,13Z,16Z,19Z)/20:4(5Z,8Z,11Z,14Z)); Coenzyme A; Cytidine monophosphate; Cytidine triphosphate; Dihydroxyacetone phosphate; Docosahexaenoyl-CoA; Glycerol 3-phosphate; Hydrogen Ion; LPA(22:6(4Z,7Z,10Z,13Z,16Z,19Z)/0:0); NAD; NADH; PA(22:6(4Z,7Z,10Z,13Z,16Z,19Z)/16:1(9Z)); PG(22:6(4Z,7Z,10Z,13Z,16Z,19Z)/16:1(9Z)); PGP(22:6(4Z,7Z,10Z,13Z,16Z,19Z)/16:1(9Z)); Palmitoleyl-CoA; Phosphate; Pyrophosphate; Water

Steps
1. NADH + Dihydroxyacetone phosphate + Hydrogen Ion => NAD + Glycerol 3-phosphate; enzyme: Glycerol-3-phosphate dehydrogenase [NAD(+)], cytoplasmic (GPD1)
2. Docosahexaenoyl-CoA + Glycerol 3-phosphate => Coenzyme A + LPA(22:6(4Z,7Z,10Z,13Z,16Z,19Z)/0:0); enzyme: Dihydroxyacetone phosphate acyltransferase (GNPAT)
3. LPA(22:6(4Z,7Z,10Z,13Z,16Z,19Z)/0:0) + Palmitoleyl-CoA => Coenzyme A + PA(22:6(4Z,7Z,10Z,13Z,16Z,19Z)/16:1(9Z)); enzyme: 1-acyl-sn-glycerol-3-phosphate acyltransferase delta (AGPAT4)
4. Transport: PA(22:6(4Z,7Z,10Z,13Z,16Z,19Z)/16:1(9Z)) [Mitochondrial Outer Membrane] => PA(22:6(4Z,7Z,10Z,13Z,16Z,19Z)/16:1(9Z)) [Mitochondrial Inner Membrane]
5. Cytidine triphosphate + PA(22:6(4Z,7Z,10Z,13Z,16Z,19Z)/16:1(9Z)) => Pyrophosphate + CDP-DG(22:6(4Z,7Z,10Z,13Z,16Z,19Z)/16:1(9Z)); enzyme: Phosphatidate cytidylyltransferase 2 (CDS2); EC 2.7.7.41
6. Glycerol 3-phosphate + CDP-DG(22:6(4Z,7Z,10Z,13Z,16Z,19Z)/16:1(9Z)) => Cytidine monophosphate + PGP(22:6(4Z,7Z,10Z,13Z,16Z,19Z)/16:1(9Z)); enzyme: CDP-diacylglycerol--glycerol-3-phosphate 3-phosphatidyltransferase, mitochondrial (PGS1); EC 2.7.8.5
7. PGP(22:6(4Z,7Z,10Z,13Z,16Z,19Z)/16:1(9Z)) + Water => PG(22:6(4Z,7Z,10Z,13Z,16Z,19Z)/16:1(9Z)) + Phosphate; enzyme: Protein tyrosine phosphatase, mitochondrial 1 (PTPMT1)
8. PG(22:6(4Z,7Z,10Z,13Z,16Z,19Z)/16:1(9Z)) + CDP-DG(22:6(4Z,7Z,10Z,13Z,16Z,19Z)/20:4(5Z,8Z,11Z,14Z)) => Cytidine monophosphate + CL(22:6(4Z,7Z,10Z,13Z,16Z,19Z)/16:1(9Z)/22:6(4Z,7Z,10Z,13Z,16Z,19Z)/20:4(5Z,8Z,11Z,14Z)); enzyme: CRLS1 protein (CRLS1)

Linked pathways
Glycolysis via Dihydroxyacetone phosphate